AGORA2 Escherichia coli KTE221: Fatty acid oxidation
Organism: Escherichia coli KTE221
21 reactions and 24 genes.

reaction | equation | compartment | EC | gene rule | PMID
acetyl-CoA C-acyltransferase (butanoyl-CoA) (r) | Acetyl-CoA + Butanoyl-CoA ⇌ 3-Oxohexanoyl-CoA + CoA | cytosol | 2.3.1.16 | (A17G_RS19030 or WP_000531954.1 or A17G_RS05370 or WP_000438729.1 or A17G_RS04810) or (WP_000656029.1 or A17G_RS04810 or WP_000786527.1 or A17G_RS02535 or A17G_RS19030 or A17G_RS05370) | -
acetyl-CoA C-acyltransferase (hexanoyl-CoA) (r) | Acetyl-CoA + Hexanoyl-CoA (n-C6:0CoA) ⇌ 3-Oxooctanoyl-CoA + CoA | cytosol | 2.3.1.16 | WP_000531954.1 or WP_000438729.1 or A17G_RS05370 or A17G_RS19030 or A17G_RS04810 | -
acetyl-CoA C-acyltransferase (octanoyl-CoA) (r) | Acetyl-CoA + Octanoyl-CoA (n-C8:0CoA) ⇌ 3-Oxodecanoyl-CoA + CoA | cytosol | 2.3.1.16 | A17G_RS04810 or A17G_RS19030 or WP_000531954.1 or A17G_RS05370 or WP_000438729.1 | -
acetyl-CoA C-acyltransferase (decanoyl-CoA) (r) | Acetyl-CoA + Decanoyl-CoA (n-C10:0CoA) ⇌ 3-Oxododecanoyl-CoA + CoA | cytosol | 2.3.1.16 | WP_000531954.1 or WP_000438729.1 or A17G_RS05370 or A17G_RS19030 or A17G_RS04810 | -
acetyl-CoA C-acyltransferase (dodecanoyl-CoA) (r) | Acetyl-CoA + Dodecanoyl-CoA (n-C12:0CoA) ⇌ 3-Oxotetradecanoyl-CoA + CoA | cytosol | 2.3.1.16 | A17G_RS19030 or A17G_RS05370 or WP_000531954.1 or WP_000438729.1 or A17G_RS04810 | -
acetyl-CoA C-acyltransferase (tetradecanoyl-CoA) (r) | Acetyl-CoA + Tetradecanoyl-CoA (n-C14:0CoA) ⇌ 3-oxopalmitoyl-CoA(4-) + CoA | cytosol | 2.3.1.16 | A17G_RS19030 or WP_000531954.1 or A17G_RS05370 or WP_000438729.1 or A17G_RS04810 | -
O-Acylcarnitine acylhydrolase | H2O + O-Acylcarnitine ⇌ R total + L-Carnitine + H+ | cytosol | - | A17G_RS13455 or WP_000815449.1 | -
crotonobetainyl-CoA: carnitine CoA transferase | L-Carnitine + crotonobetainyl-CoA ⇌ L-Carnitinyl-CoA + crotonobetaine | cytosol | 2.8.3.21 | A17G_RS22735 | -
Butyrobetainyl-CoA conversion to crotonobetainyl-CoA | gamma-butyrobetainyl-CoA + NAD+ ⇌ crotonobetainyl-CoA + H+ + NADH | cytosol | - | - | -
Acylcoa Hydrolase, Cis, Cis-11, 14-Eicosadienoyl Coenzyme A | cis,cis-11,14-eicosadienoyl-CoA + H2O → CoA + Cis,Cis-11,14-Eicosadienoic Acid + H+ | cytosol | - | A17G_RS15555 or A17G_RS05720 or WP_000425460.1 | -
(13Z,16Z)-Docosadi-13,16-enoyl-CoA hydrolase | (13Z,16Z)-Docosadi-13,16-enoyl-CoA + H2O ⇌ CoA + 13,16-Docosadienoic acid + 2 H+ | cytosol | - | A17G_RS15555 or A17G_RS05720 or WP_000425460.1 | -
fatty-acyl-ACP hydrolase | H2O + Octanoyl-ACP (n-C8:0ACP) → acyl carrier protein + H+ + octanoate (n-C8:0) | cytosol | 3.1.2.21 | A17G_RS15555 or A17G_RS05720 or WP_000425460.1 | -
Acetyl Coenzyme A Acp Transacylase | acyl carrier protein + Acetyl-CoA ⇌ Acetyl-ACP + CoA | cytosol | 2.3.1.38 | A17G_RS11780 and A17G_RS11800 | -
fatty-acyl-ACP hydrolase | Decanoyl-ACP (n-C10:0ACP) + H2O ⇌ acyl carrier protein + caprate + H+ | cytosol | - | A17G_RS15555 or A17G_RS05720 or WP_000425460.1 | -
Malonyl Coenzyme A-Acp Transacylase | acyl carrier protein + Malonyl-CoA ⇌ CoA + Malonyl-[acyl-carrier protein] | cytosol | 2.3.1.85 | A17G_RS11795 | -
(3S)-3-Hydroxyacyl-CoA:NAD+ oxidoreductase | (S)-3-Hydroxyacyl-CoA + NAD+ ⇌ 3-Oxoacyl-CoA + H+ + NADH | cytosol | - | A17G_RS04815 or A17G_RS19025 | -
Palmitoyl Coenzyme A Hydrolase | clupanodonyl CoA + H2O → clupanodonic acid + CoA + H+ | cytosol | 3.1.2.2 | WP_000425460.1 or A17G_RS05720 or A17G_RS15555 | -
Palmitoyl Coenzyme A Hydrolase | 11Z,14Z,17Z-Eicosatrienoyl Coenzyme A + H2O → 11,14,17-Eicosatrienoic acid + CoA + H+ | cytosol | 3.1.2.2 | A17G_RS05720 or A17G_RS15555 or WP_000425460.1 | -
Palmitoyl Coenzyme A Hydrolase | adrenyl coenzyme A + H2O → adrenic acid + CoA + H+ | cytosol | 3.1.2.2 | A17G_RS05720 or A17G_RS15555 or WP_000425460.1 | -
Palmitoyl-CoA:retinol O-acyltransferase | O2 + Palmitoyl-CoA (n-C16:0CoA) + All-trans-Retinol → Retinyl Palmitate + CoA + H2O | cytosol | - | WP_000086722.1 or A17G_RS05030 or WP_000582978.1 | -
(5-Glutamyl)-Peptide:Amino-Acid 5-Glutamyltransferase Arachidonic Acid Metabolism | H2O + leukotriene C4(2-) ⇌ L-glutamate + Leukotriene D4 | cytosol | 3.4.19.14 | WP_001774693.1 or WP_000513775.1 | -

Genes: A17G_RS19030, WP_000531954.1, A17G_RS05370, WP_000438729.1, A17G_RS04810, WP_000656029.1, WP_000786527.1, A17G_RS02535, A17G_RS13455, WP_000815449.1, A17G_RS11780, A17G_RS11800, A17G_RS15555, A17G_RS05720, WP_000425460.1, A17G_RS22735, A17G_RS04815, A17G_RS19025, A17G_RS11795, WP_000086722.1, A17G_RS05030, WP_000582978.1, WP_001774693.1, WP_000513775.1